Path2Models BMID000000141778: D-Glutamine and D-glutamate metabolism
Organism: Desulfurobacterium thermolithotrophum (strain DSM 11699 / BSA)
6 reactions and 15 genes.
The model assigns no subsystems; reactions are grouped by the KEGG pathway of their KEGG reaction, so a group may be only a fragment of its pathway. Arrows are two-way because the pipeline did not curate directions.

- H(+) + ADP + phosphate + UDP-N-acetylmuramoyl-L-alanyl-D-glutamate(4-) ⇌ UDP-N-acetylmuramoyl-L-alaninate(3-) + ATP + D-glutamate in the intracellular. UDP-N-acetylmuramoyl-L-alanine:D-glutamate ligase(ADP-forming) (EC 6.3.2.9), encoded by Dester_0474 or MetaCyc_GHGF_486_MONOMER.
- L-glutamate ⇌ D-glutamate in the intracellular. glutamate racemase (EC 5.1.1.3), encoded by Dester_0012 or MetaCyc_GHGF_12_MONOMER.
- H(+) + UDP-N-acetylmuramoyl-L-alaninate(3-) + ADP + phosphate ⇌ ATP + L-alanine zwitterion + UDP-N-acetyl-alpha-D-muramate in the intracellular. UDP-N-acetylmuramate:L-alanine ligase (ADP-forming) (EC 6.3.2.8), encoded by Dester_0344 or MetaCyc_GHGF_352_MONOMER.
- H2O + L-glutamine zwitterion ⇌ NH4(+) + L-glutamate in the intracellular. L-Glutamine amidohydrolase (EC 1.4.1.13, 1.4.7.1, 3.5.1.2, 3.5.1.38, 4.3.3.6, 6.3.5.4, 6.3.5.5), encoded by Dester_0926 or MetaCyc_GHGF_235_MONOMER or MetaCyc_GHGF_543_MONOMER or MetaCyc_GHGF_717_MONOMER or MetaCyc_GHGF_1192_MONOMER or MetaCyc_GHGF_1440_MONOMER.
- H2O + NAD(+) + L-glutamate ⇌ H(+) + NADH(2-) + NH4(+) + 2-oxoglutarate in the intracellular. L-glutamate:NAD+ oxidoreductase (deaminating) (EC 1.4.1.2, 1.4.1.3, 1.4.1.4), encoded by Dester_0232 or Dester_0691 or Dester_1115.
- H2O + NADP(+) + L-glutamate ⇌ H(+) + NH4(+) + 2-oxoglutarate + NADPH in the intracellular. L-Glutamate:NADP+ oxidoreductase (deaminating) (EC 1.4.1.13, 1.4.1.2, 1.4.1.3, 1.4.1.4), encoded by Dester_0232 or Dester_0691 or Dester_1115 or MetaCyc_GHGF_543_MONOMER or MetaCyc_GHGF_717_MONOMER or MetaCyc_GHGF_1192_MONOMER.

Genes: Dester_0344, MetaCyc_GHGF_352_MONOMER, Dester_0474, MetaCyc_GHGF_486_MONOMER, Dester_0012, MetaCyc_GHGF_12_MONOMER, Dester_0926, MetaCyc_GHGF_235_MONOMER, MetaCyc_GHGF_543_MONOMER, MetaCyc_GHGF_717_MONOMER, MetaCyc_GHGF_1192_MONOMER, MetaCyc_GHGF_1440_MONOMER, Dester_0232, Dester_0691, Dester_1115